One subsystem of Lactobacillus casei UW1 (Tjmoutinho/Lactobacillus), a genome-scale metabolic model of Lacticaseibacillus casei UW1: 15 reactions and 16 genes.
The model file names no subsystems; reactions are grouped by the subsystem or pathway that their identifiers have in BiGG, VMH, KEGG or MetaCyc, so a group may be only a fragment of its pathway.

1. 5-Amino-2-oxopentanoate:2-oxoglutarate aminotransferase, EC 2.6.1.9
   2-Oxoglutarate + L-histidinol-phosphate <=> L-Glutamate + imidazole acetol-phosphate  (cytosol)
   Genes: 1051660_._3_._peg_._1451 or 1051660_._3_._peg_._1461 or 1051660_._3_._peg_._1462

2. N-Formyl-L-glutamate amidohydrolase, EC 3.5.1.68
   H2O + N-Formyl-L-glutamate <=> L-Glutamate + Formate  (cytosol)
   Genes: 1051660_._3_._peg_._1580

3. N-Formimino-L-glutamate formiminohydrolase, EC 3.5.3.8
   L-Glutamate + Formamide => H2O + N-Formimino-L-glutamate  (cytosol)
   Genes: 1051660_._3_._peg_._1798

4. 5-Formiminotetrahydrofolate:L-glutamate N-formiminotransferase, EC 2.1.2.5
   L-Glutamate + 5-Formiminotetrahydrofolate <=> Tetrahydrofolate + N-Formimino-L-glutamate  (cytosol)
   Genes: 1051660_._3_._peg_._1659

5. N-Formyl-L-aspartate amidohydrolase, EC 3.5.1.15, 3.5.1.8
   H2O + N-Formyl-L-aspartate <=> L-Aspartate + Formate  (cytosol)
   Genes: 1051660_._3_._peg_._1926

6. 1-(5-phospho-D-ribosyl)-ATP:diphosphate phospho-alpha-D-ribosyl-transferase, EC 2.4.2.17
   ATP + PRPP => PPi + H+ + Phosphoribosyl-ATP  (cytosol)
   Genes: 1051660_._3_._peg_._1460

7. Phosphoribosyl-ATP pyrophosphohydrolase, EC 3.6.1.31
   H2O + Phosphoribosyl-ATP => PPi + 2 H+ + Phosphoribosyl-AMP  (cytosol)
   Genes: 1051660_._3_._peg_._1452 and 1051660_._3_._peg_._1453

8. 1-(5-phospho-D-ribosyl)-AMP 1,6-hydrolase, EC 3.5.4.19
   H2O + Phosphoribosyl-AMP <=> phosphoribosylformiminoaicar-phosphate  (cytosol)
   Genes: 1051660_._3_._peg_._1452 and 1051660_._3_._peg_._1453

9. N-(5'-Phospho-D-ribosylformimino)-5-amino-1- (5''-phospho-D-ribosyl)-4-imidazolecarboxamide ketol-isomerase, EC 5.3.1.16
   H+ + phosphoribosylformiminoaicar-phosphate <=> phosphoribulosylformimino-AICAR-phosphate  (cytosol)
   Genes: 1051660_._3_._peg_._1455

10. Imidazole-glycerol-3-phosphate synthase, EC 2.4.2.-, 4.1.3.-, 4.3.2.10
   L-Glutamine + phosphoribulosylformimino-AICAR-phosphate => L-Glutamate + 2 H+ + D-erythro-imidazol-glycerol-phosphate + AICAR  (cytosol)
   Genes: 1051660_._3_._peg_._1454

11. D-erythro-1-(Imidazol-4-yl)glycerol 3-phosphate hydro-lyase, EC 4.2.1.19
   D-erythro-imidazol-glycerol-phosphate => H2O + imidazole acetol-phosphate  (cytosol)
   Genes: 1051660_._3_._peg_._1457

12. L-Histidinol-phosphate phosphohydrolase, EC 3.1.3.15
   H2O + L-histidinol-phosphate => Phosphate + L-Histidinol  (cytosol)
   Genes: 1051660_._3_._peg_._1215

13. L-Histidinol:NAD+ oxidoreductase, EC 1.1.1.23
   NAD + L-Histidinol <=> NADH + H+ + L-Histidinal  (cytosol)
   Genes: 1051660_._3_._peg_._1458 or 1051660_._3_._peg_._1458

14. L-Histidinal:NAD+ oxidoreductase, EC 1.1.1.23
   H2O + NAD + L-Histidinal => NADH + 2 H+ + L-Histidine  (cytosol)
   Genes: 1051660_._3_._peg_._1458 or 1051660_._3_._peg_._1458

15. beta-Alanyl-N(pai)-methyl-L-histidine hydrolase, EC 3.4.13.20, 3.4.13.5
   H2O + Anserine <=> beta-Alanine + 1-Methylhistidine  (cytosol)
   Genes: 1051660_._3_._peg_._776

Genes: 1051660_._3_._peg_._1451, 1051660_._3_._peg_._1461, 1051660_._3_._peg_._1462, 1051660_._3_._peg_._1460, 1051660_._3_._peg_._1215, 1051660_._3_._peg_._1458, 1051660_._3_._peg_._1580, 1051660_._3_._peg_._1452, 1051660_._3_._peg_._1453, 1051660_._3_._peg_._776, 1051660_._3_._peg_._1455, 1051660_._3_._peg_._1926, 1051660_._3_._peg_._1454, 1051660_._3_._peg_._1798, 1051660_._3_._peg_._1457, 1051660_._3_._peg_._1659

Subsystem: Histidine metabolism